Carbon metabolism - Penaeus monodon (black tiger shrimp)
KEGG pathway pmoo01200
Organism: Penaeus monodon (black tiger shrimp) (Eukaryotes > Animals > other Arthropods > Crustaceans)
Genes are placed on KEGG's reference pathway by orthology. The organism may not use every step.
Class: Pathway map

Carbon metabolism is the most basic aspect of life. This map presents an overall view of central carbon metabolism, where the number of carbons is shown for each compound denoted by a circle, excluding a cofactor (CoA, CoM, THF, or THMPT) that is replaced by an asterisk. The map contains carbon utilization pathways of glycolysis (map00010), pentose phosphate pathway (map00030), and citrate cycle (map00020), and six known carbon fixation pathways (map00710 and map00720) as well as some pathways of methane metabolism (map00680). The six carbon fixation pathways are: (1) reductive pentose phosphate cycle (Calvin cycle) in plants and cyanobacteria that perform oxygenic photosynthesis, (2) reductive citrate cycle in photosynthetic green sulfur bacteria and some chemolithoautotrophs, (3) 3-hydroxypropionate bi-cycle in photosynthetic green nonsulfur bacteria, two variants of 4-hydroxybutyrate pathways in Crenarchaeota called (4) hydroxypropionate-hydroxybutyrate cycle and (5) dicarboxylate-hydroxybutyrate cycle, and (6) reductive acetyl-CoA pathway in methanogenic bacteria.

## Pentose phosphate pathway (Pentose phosphate cycle) (module M00004, complete in this genome)
1. beta-D-Glucose 6-phosphate => D-Glucono-1,5-lactone 6-phosphate. beta-D-Glucose 6-phosphate + NADP+ <=> D-Glucono-1,5-lactone 6-phosphate + NADPH + H+ (R02736, EC 1.1.1.363, 1.1.1.49). Catalysed by glucose-6-phosphate 1-dehydrogenase: 119597262. Alternatively: beta-D-Glucose 6-phosphate + NAD+ <=> D-Glucono-1,5-lactone 6-phosphate + NADH + H+ (R10907, EC 1.1.1.363). Catalysed by glucose-6-phosphate 1-dehydrogenase: 119597262.
2. D-Glucono-1,5-lactone 6-phosphate => 6-Phospho-D-gluconate. D-Glucono-1,5-lactone 6-phosphate + H2O <=> 6-Phospho-D-gluconate (R02035, EC 3.1.1.31). Catalysed by 6-phosphogluconolactonase: 119597552.
3. 6-Phospho-D-gluconate => D-Ribulose 5-phosphate. 6-Phospho-D-gluconate + NADP+ <=> D-Ribulose 5-phosphate + CO2 + NADPH + H+ (R01528, EC 1.1.1.44). Catalysed by 6-phosphogluconate dehydrogenase: Pgd (119579003). Alternatively: 6-Phospho-D-gluconate + NAD+ <=> D-Ribulose 5-phosphate + CO2 + NADH + H+ (R10221, EC 1.1.1.343). Catalysed by 6-phosphogluconate dehydrogenase: Pgd.
4. D-Ribulose 5-phosphate <=> D-Xylulose 5-phosphate (R01529, EC 5.1.3.1). Catalysed by ribulose-phosphate 3-epimerase: 119569666.
5. From the product of step 3: D-Ribulose 5-phosphate <=> D-Ribose 5-phosphate. D-Ribose 5-phosphate <=> D-Ribulose 5-phosphate (R01056, EC 5.3.1.6). Catalysed by ribose 5-phosphate isomerase A: Rpi (119583783).
6. D-Ribose 5-phosphate + D-Xylulose 5-phosphate <=> Sedoheptulose 7-phosphate + D-Glyceraldehyde 3-phosphate. Sedoheptulose 7-phosphate + D-Glyceraldehyde 3-phosphate <=> D-Ribose 5-phosphate + D-Xylulose 5-phosphate (R01641, EC 2.2.1.1). Catalysed by transketolase: 119591030, 119591350.
7. Sedoheptulose 7-phosphate + D-Glyceraldehyde 3-phosphate <=> D-Erythrose 4-phosphate + D-Fructose 6-phosphate (R08575, EC 2.2.1.2). Catalysed by transaldolase: Taldo (119592070).
8. D-Erythrose 4-phosphate + D-Xylulose 5-phosphate <=> D-Fructose 6-phosphate + D-Glyceraldehyde 3-phosphate. D-Fructose 6-phosphate + D-Glyceraldehyde 3-phosphate <=> D-Erythrose 4-phosphate + D-Xylulose 5-phosphate (R01067, EC 2.2.1.1). Catalysed by transketolase: 119591030, 119591350.
9. D-Fructose 6-phosphate <=> alpha-D-Glucose 6-phosphate. alpha-D-Glucose 6-phosphate <=> D-Fructose 6-phosphate (R13199, EC 5.3.1.9). Catalysed by glucose-6-phosphate isomerase: Pgi (119587171).
10. alpha-D-Glucose 6-phosphate <=> beta-D-Glucose 6-phosphate (R02739, EC 5.3.1.9). Catalysed by glucose-6-phosphate isomerase: Pgi.

## Glycolysis (Embden-Meyerhof pathway), glucose => pyruvate (module M00001, complete in this genome)
1. alpha-D-Glucose => alpha-D-Glucose 6-phosphate. ATP + alpha-D-Glucose <=> ADP + alpha-D-Glucose 6-phosphate (R01786, EC 2.7.1.1). Catalysed by hexokinase: Hex-A (119573130), 119578944. Alternatively: alpha-D-Glucose + ADP <=> alpha-D-Glucose 6-phosphate + AMP (R09085, EC 2.7.1.147). Catalysed by ADP-dependent glucokinase: 119592696.
2. alpha-D-Glucose 6-phosphate <=> D-Fructose 6-phosphate. Reaction R13199 (Pgi), as in step 9 of module M00004.
3. D-Fructose 6-phosphate => D-Fructose 1,6-bisphosphate. ATP + D-Fructose 6-phosphate <=> ADP + D-Fructose 1,6-bisphosphate (R00756, EC 2.7.1.11). Catalysed by 6-phosphofructokinase 1: Pfk (119594394).
4. D-Fructose 1,6-bisphosphate <=> Glycerone phosphate + D-Glyceraldehyde 3-phosphate (R01068, EC 4.1.2.13). Catalysed by fructose-bisphosphate aldolase, class I: 119594747, 119594748.
5. Glycerone phosphate <=> D-Glyceraldehyde 3-phosphate. D-Glyceraldehyde 3-phosphate <=> Glycerone phosphate (R01015, EC 5.3.1.1). Catalysed by triosephosphate isomerase (TIM): 119572870, 119572952, 119572953, 119573118, 119573298, 119573300, 119573301, 119573302, 119573304, 119573305, 119573306, 119573308.
6. D-Glyceraldehyde 3-phosphate <=> 3-Phospho-D-glyceroyl phosphate. D-Glyceraldehyde 3-phosphate + Orthophosphate + NAD+ <=> 3-Phospho-D-glyceroyl phosphate + NADH + H+ (R01061, EC 1.2.1.12). Catalysed by glyceraldehyde 3-phosphate dehydrogenase (phosphorylating): 119573278.
7. 3-Phospho-D-glyceroyl phosphate <=> 3-Phospho-D-glycerate. ATP + 3-Phospho-D-glycerate <=> ADP + 3-Phospho-D-glyceroyl phosphate (R01512, EC 2.7.2.3). Catalysed by phosphoglycerate kinase: Pgk (119579419).
8. 3-Phospho-D-glycerate <=> 2-Phospho-D-glycerate. 2-Phospho-D-glycerate <=> 3-Phospho-D-glycerate (R01518, EC 5.4.2.11). Catalysed by 2,3-bisphosphoglycerate-dependent phosphoglycerate mutase: 119590669.
9. 2-Phospho-D-glycerate <=> Phosphoenolpyruvate. 2-Phospho-D-glycerate <=> Phosphoenolpyruvate + H2O (R00658, EC 4.2.1.11). Catalysed by enolase 1/2/3: Eno (119581864).
10. Phosphoenolpyruvate => Pyruvate. ATP + Pyruvate <=> ADP + Phosphoenolpyruvate (R00200, EC 2.7.1.40). Catalysed by pyruvate kinase: 119570742.

## Citrate cycle, first carbon oxidation, oxaloacetate => 2-oxoglutarate (module M00010, complete in this genome)
1. Oxaloacetate + Acetyl-CoA <=> Citrate. Citrate + CoA <=> Acetyl-CoA + H2O + Oxaloacetate (R00351, EC 2.3.3.1). Catalysed by citrate synthase: kdn (119591502).
2. Citrate => Isocitrate. Citrate <=> cis-Aconitate + H2O (R01325, EC 4.2.1.3). Catalysed by aconitate hydratase: 119579503. Then: Isocitrate <=> cis-Aconitate + H2O (R01900, EC 4.2.1.3). Catalysed by aconitate hydratase: 119579503. Alternatively: Citrate <=> Isocitrate (R01324, EC 4.2.1.3). Catalysed by aconitate hydratase: 119579503.
3. Isocitrate => 2-Oxoglutarate. Isocitrate + NADP+ <=> Oxalosuccinate + NADPH + H+ (R01899, EC 1.1.1.42). Catalysed by isocitrate dehydrogenase: Idh (119582004), 119598301. Then: Oxalosuccinate <=> 2-Oxoglutarate + CO2 (R00268, EC 1.1.1.42). Catalysed by isocitrate dehydrogenase: Idh, 119598301. Alternatively: Isocitrate + NADP+ <=> 2-Oxoglutarate + CO2 + NADPH + H+ (R00267, EC 1.1.1.42). Catalysed by isocitrate dehydrogenase: Idh, 119598301. Alternatively: Isocitrate + NAD+ <=> 2-Oxoglutarate + CO2 + NADH + H+ (R00709, EC 1.1.1.41). Catalysed by isocitrate dehydrogenase (NAD+): Idh3a (119577932), Idh3b (119590836).

## Serine biosynthesis, glycerate-3P => serine (module M00020, complete in this genome)
1. 3-Phospho-D-glycerate => 3-Phosphonooxypyruvate. 3-Phospho-D-glycerate + NAD+ <=> 3-Phosphonooxypyruvate + NADH + H+ (R01513, EC 1.1.1.95). Catalysed by D-3-phosphoglycerate dehydrogenase / 2-oxoglutarate reductase: 119589790.
2. 3-Phosphonooxypyruvate => O-Phospho-L-serine. O-Phospho-L-serine + 2-Oxoglutarate <=> 3-Phosphonooxypyruvate + L-Glutamate (R04173, EC 2.6.1.52). Catalysed by phosphoserine aminotransferase: 119599182.
3. O-Phospho-L-serine => L-Serine. O-Phospho-L-serine + H2O <=> L-Serine + Orthophosphate (R00582, EC 3.1.3.3). Catalysed by phosphoserine phosphatase: 119578613, 119582245.

## Propanoyl-CoA metabolism, propanoyl-CoA => succinyl-CoA (module M00741, complete in this genome)
1. Propanoyl-CoA => (S)-Methylmalonyl-CoA. ATP + Propanoyl-CoA + HCO3- <=> ADP + Orthophosphate + (S)-Methylmalonyl-CoA (R01859, EC 6.4.1.3). Catalysed by propionyl-CoA carboxylase alpha subunit: 119579610; propionyl-CoA carboxylase beta subunit: 119591951.
2. (S)-Methylmalonyl-CoA => (R)-Methylmalonyl-CoA. (R)-Methylmalonyl-CoA <=> (S)-Methylmalonyl-CoA (R02765, EC 5.1.99.1). Catalysed by methylmalonyl-CoA/ethylmalonyl-CoA epimerase: 119588076.
3. (R)-Methylmalonyl-CoA <=> Succinyl-CoA (R00833, EC 5.4.99.2). Catalysed by methylmalonyl-CoA mutase: 119580869.

## Reductive pentose phosphate cycle (Calvin cycle) (module M00165, partly present)
1. CO2 + D-Ribulose 1,5-bisphosphate => 3-Phospho-D-glycerate. Reaction R00024. No gene is listed for this step.
2. 3-Phospho-D-glycerate <=> 3-Phospho-D-glyceroyl phosphate. Reaction R01512 (Pgk), as in step 7 of module M00001.
3. 3-Phospho-D-glyceroyl phosphate <=> D-Glyceraldehyde 3-phosphate. Reaction R01061 (119573278), as in step 6 of module M00001.
4. D-Glyceraldehyde 3-phosphate <=> Glycerone phosphate. Reaction R01015 (119572870, 119572952, 119572953, 119573118, 119573298, 119573300, 119573301, 119573302, 119573304, 119573305, 119573306, 119573308), as in step 5 of module M00001.
5. D-Glyceraldehyde 3-phosphate + Glycerone phosphate <=> D-Fructose 1,6-bisphosphate. Reaction R01068 (119594747, 119594748), as in step 4 of module M00001.
6. D-Fructose 1,6-bisphosphate => D-Fructose 6-phosphate. D-Fructose 1,6-bisphosphate + H2O <=> D-Fructose 6-phosphate + Orthophosphate (R00762, EC 3.1.3.11). Catalysed by fructose-1,6-bisphosphatase I: fbp (119580422).
7. D-Fructose 6-phosphate + D-Glyceraldehyde 3-phosphate <=> D-Erythrose 4-phosphate + D-Xylulose 5-phosphate. Reaction R01067 (119591030, 119591350), as in step 8 of module M00004.
8. D-Erythrose 4-phosphate + Glycerone phosphate => Sedoheptulose 1,7-bisphosphate. Sedoheptulose 1,7-bisphosphate <=> Glycerone phosphate + D-Erythrose 4-phosphate (R01829, EC 4.1.2.13). Catalysed by fructose-bisphosphate aldolase, class I: 119594747, 119594748.
9. From the product of step 7: D-Erythrose 4-phosphate + D-Fructose 6-phosphate <=> Sedoheptulose 7-phosphate + D-Glyceraldehyde 3-phosphate. Reaction R08575 (Taldo), as in step 7 of module M00004.
10. From the product of step 8: Sedoheptulose 1,7-bisphosphate => Sedoheptulose 7-phosphate. Reaction R01845. No gene is listed for this step.
11. Sedoheptulose 7-phosphate + D-Glyceraldehyde 3-phosphate <=> D-Ribose 5-phosphate + D-Xylulose 5-phosphate. Reaction R01641 (119591030, 119591350), as in step 6 of module M00004.
12. D-Ribose 5-phosphate <=> D-Ribulose 5-phosphate. Reaction R01056 (Rpi), as in step 5 of module M00004.
13. From the product of step 11: D-Xylulose 5-phosphate <=> D-Ribulose 5-phosphate. Reaction R01529 (119569666), as in step 4 of module M00004.
14. D-Ribulose 5-phosphate => D-Ribulose 1,5-bisphosphate. Reaction R01523. No gene is listed for this step.

## Citrate cycle (TCA cycle, Krebs cycle) (module M00009, partly present)
1. Acetyl-CoA + Oxaloacetate <=> Citrate. Reaction R00351 (kdn), as in step 1 of module M00010.
2. Citrate => Isocitrate. Reaction R01325 (119579503), as in step 2 of module M00010. Then: Reaction R01900 (119579503), as in step 2 of module M00010. Alternatively: Reaction R01324 (119579503), as in step 2 of module M00010.
3. Isocitrate => 2-Oxoglutarate. Reaction R01899 (Idh, 119598301), as in step 3 of module M00010. Then: Reaction R00268 (Idh, 119598301), as in step 3 of module M00010. Alternatively: Reaction R00267 (Idh, 119598301), as in step 3 of module M00010. Alternatively: Reaction R00709 (Idh3a, Idh3b), as in step 3 of module M00010.
4. 2-Oxoglutarate + Enzyme N6-(lipoyl)lysine => [Dihydrolipoyllysine-residue succinyltransferase] S-succinyldihydrolipoyllysine. 2-Oxoglutarate + Thiamin diphosphate <=> 3-Carboxy-1-hydroxypropyl-ThPP + CO2 (R00621, EC 1.2.4.2). Catalysed by 2-oxoglutarate dehydrogenase E1 component: Nc73EF (119588163). Then: 3-Carboxy-1-hydroxypropyl-ThPP + Enzyme N6-(lipoyl)lysine <=> [Dihydrolipoyllysine-residue succinyltransferase] S-succinyldihydrolipoyllysine + Thiamin diphosphate (R03316, EC 1.2.4.2). Catalysed by 2-oxoglutarate dehydrogenase E1 component: Nc73EF. Alternatively: 2-Oxoglutarate + Enzyme N6-(lipoyl)lysine <=> [Dihydrolipoyllysine-residue succinyltransferase] S-succinyldihydrolipoyllysine + CO2 (R01700, EC 1.2.4.2). Catalysed by 2-oxoglutarate dehydrogenase E1 component: Nc73EF.
5. [Dihydrolipoyllysine-residue succinyltransferase] S-succinyldihydrolipoyllysine => Succinyl-CoA + Enzyme N6-(dihydrolipoyl)lysine. Succinyl-CoA + Enzyme N6-(dihydrolipoyl)lysine <=> CoA + [Dihydrolipoyllysine-residue succinyltransferase] S-succinyldihydrolipoyllysine (R02570, EC 2.3.1.61). Catalysed by 2-oxoglutarate dehydrogenase E2 component (dihydrolipoamide succinyltransferase): 119589202.
6. Enzyme N6-(dihydrolipoyl)lysine => Enzyme N6-(lipoyl)lysine. Reaction R07618. No gene is listed for this step.
7. Succinyl-CoA <=> Succinate. GTP + Succinate + CoA <=> GDP + Orthophosphate + Succinyl-CoA (R00432, EC 6.2.1.4). Catalysed by succinyl-CoA synthetase alpha subunit: 119594719; succinyl-CoA synthetase beta subunit: ScsbetaA (119584974), ScsbetaG (119597432). Alternatively: ITP + Succinate + CoA <=> IDP + Orthophosphate + Succinyl-CoA (R00727, EC 6.2.1.4). Catalysed by succinyl-CoA synthetase alpha subunit: 119594719; succinyl-CoA synthetase beta subunit: ScsbetaA, ScsbetaG.
8. Succinate <=> Fumarate. Quinone + Succinate <=> Hydroquinone + Fumarate (R02164, EC 1.3.5.1). Catalysed by succinate dehydrogenase (ubiquinone) iron-sulfur subunit: SdhB (119570569); succinate dehydrogenase (ubiquinone) cytochrome b560 subunit: 119569712; succinate dehydrogenase (ubiquinone) membrane anchor subunit: SdhD (119596918).
9. Fumarate <=> (S)-Malate. (S)-Malate <=> Fumarate + H2O (R01082, EC 4.2.1.2). Catalysed by fumarate hydratase, class II: 119585662.
10. (S)-Malate <=> Oxaloacetate. (S)-Malate + NAD+ <=> Oxaloacetate + NADH + H+ (R00342, EC 1.1.1.37). Catalysed by malate dehydrogenase: Mdh1 (119595041); malate dehydrogenase: Mdh2 (119591587).

## Photorespiration (module M00532, partly present)
1. D-Ribulose 1,5-bisphosphate => 2-Phosphoglycolate + 3-Phospho-D-glycerate. Reaction R03140. No gene is listed for this step.
2. 2-Phosphoglycolate => Glycolate. 2-Phosphoglycolate + H2O <=> Glycolate + Orthophosphate (R01334, EC 3.1.3.18). Catalysed by phosphoglycolate phosphatase: 119574943, 119578998.
3. Glycolate + Oxygen <=> Glyoxylate + Hydrogen peroxide (R00475, EC 1.1.3.15). Catalysed by (S)-2-hydroxy-acid oxidase: Hao (119592588).
4. Hydrogen peroxide => Oxygen. 2 Hydrogen peroxide <=> Oxygen + 2 H2O (R00009, EC 1.11.1.6). Catalysed by catalase: 119592124.
5. From the product of step 3: Glyoxylate + L-Glutamate => 2-Oxoglutarate + Glycine. Glycine + 2-Oxoglutarate <=> Glyoxylate + L-Glutamate (R00372, EC 2.6.1.44). Catalysed by alanine-glyoxylate transaminase / (R)-3-amino-2-methylpropionate-pyruvate transaminase: 119579718; alanine-glyoxylate transaminase / serine-glyoxylate transaminase / serine-pyruvate transaminase: Agxt (119592490).
* Alternative to step 5: Glyoxylate => Glycine. L-Alanine + Glyoxylate <=> Pyruvate + Glycine (R00369, EC 2.6.1.44). Catalysed by alanine-glyoxylate transaminase / (R)-3-amino-2-methylpropionate-pyruvate transaminase: 119579718; alanine-glyoxylate transaminase / serine-glyoxylate transaminase / serine-pyruvate transaminase: Agxt.
6. Glycine => L-Serine. 5,10-Methylenetetrahydrofolate + Glycine + H2O <=> Tetrahydrofolate + L-Serine (R00945, EC 2.1.2.1). Catalysed by glycine hydroxymethyltransferase: 119581859, Shmt (119588500).
7. L-Serine + Glyoxylate <=> Hydroxypyruvate + Glycine (R00588, EC 2.6.1.45). Catalysed by alanine-glyoxylate transaminase / serine-glyoxylate transaminase / serine-pyruvate transaminase: Agxt.
8. Hydroxypyruvate => D-Glycerate. Reaction R01388 or R01392. No gene is listed for this step.
9. D-Glycerate => 3-Phospho-D-glycerate. Reaction R01514. No gene is listed for this step.
10. From the product of step 7: Glycine => Ammonia. Glycine + Tetrahydrofolate + NAD+ <=> 5,10-Methylenetetrahydrofolate + Ammonia + CO2 + NADH + H+ (R01221, EC 1.4.1.27). Catalysed by glycine cleavage system T protein (aminomethyltransferase): 119575380; glycine cleavage system H protein: ppl (119583001).

## Malonate semialdehyde pathway, propanoyl-CoA => acetyl-CoA (module M00013, partly present)
1. Propanoyl-CoA => Propenoyl-CoA. Electron-transferring flavoprotein + Propanoyl-CoA <=> Reduced electron-transferring flavoprotein + Propenoyl-CoA (R04432, EC 1.3.8.1). Catalysed by butyryl-CoA dehydrogenase: Arc42 (119598138). Alternatively: Propanoyl-CoA + Oxygen <=> Propenoyl-CoA + Hydrogen peroxide (R12356, EC 1.3.3.6). Catalysed by acyl-CoA oxidase: 119578974, 119579064, 119586420, ACOX1 (119595007).
2. Propenoyl-CoA => 3-Hydroxypropionyl-CoA. 3-Hydroxypropionyl-CoA <=> Propenoyl-CoA + H2O (R03045, EC 4.2.1.17). Catalysed by enoyl-CoA hydratase: Echs1 (119590706).
3. 3-Hydroxypropionyl-CoA => 3-Hydroxypropanoate. 3-Hydroxypropanoate + CoA <=> 3-Hydroxypropionyl-CoA + H2O (R03158, EC 3.1.2.4). Catalysed by 3-hydroxyisobutyryl-CoA hydrolase: Hibch (119584212).
4. 3-Hydroxypropanoate => 3-Oxopropanoate. Reaction R01608. No gene is listed for this step.
5. 3-Oxopropanoate => Acetyl-CoA. Reaction R00705 or R00706. No gene is listed for this step.

## Further reactions
* Crotonoyl-CoA <=> (S)-3-Hydroxybutanoyl-CoA. (S)-3-Hydroxybutanoyl-CoA <=> Crotonoyl-CoA + H2O (R03026, EC 4.2.1.17). Catalysed by enoyl-CoA hydratase: Echs1.
* Acetoacetyl-CoA <=> Acetyl-CoA. 2 Acetyl-CoA <=> CoA + Acetoacetyl-CoA (R00238, EC 2.3.1.9). Catalysed by acetyl-CoA C-acetyltransferase: Acat2 (119577930), 119579933.
* (2S)-Ethylmalonyl-CoA <=> (2R)-Ethylmalonyl-CoA (R09979, EC 5.1.99.1). Catalysed by methylmalonyl-CoA/ethylmalonyl-CoA epimerase: 119588076.
* D-Glycerate => 2-Phospho-D-glycerate. D-Glycerate + ATP <=> 2-Phospho-D-glycerate + ADP (R08572, EC 2.7.1.165). Catalysed by glycerate 2-kinase: 119585680, 119587139.
* Oxaloacetate <=> L-Aspartate. L-Aspartate + 2-Oxoglutarate <=> Oxaloacetate + L-Glutamate (R00355, EC 2.6.1.1). Catalysed by aspartate aminotransferase, cytoplasmic: Got1 (119593398); aspartate aminotransferase, mitochondrial: Got2 (119575290).
* Pyruvate <=> L-Alanine. L-Alanine + 2-Oxoglutarate <=> Pyruvate + L-Glutamate (R00258, EC 2.6.1.2). Catalysed by alanine transaminase: 119586106.
* Acetate => Acetyl-CoA. ATP + Acetate + CoA <=> AMP + Diphosphate + Acetyl-CoA (R00235, EC 6.2.1.1). Catalysed by acetyl-CoA synthetase: 119579007, AcCoAS (119585102).
* Glycerone => Glycerone phosphate. ATP + Glycerone <=> ADP + Glycerone phosphate (R01011, EC 2.7.1.29). Catalysed by triose/dihydroxyacetone kinase / FAD-AMP lyase (cyclizing): 119599458.
* (S)-Malate <=> Pyruvate + CO2. (S)-Malate + NADP+ <=> Pyruvate + CO2 + NADPH + H+ (R00216, EC 1.1.1.40). Catalysed by malate dehydrogenase (oxaloacetate-decarboxylating)(NADP+): 119581157.
* [Protein]-S8-aminomethyldihydrolipoyllysine + Tetrahydrofolate <=> Dihydrolipoylprotein + 5,10-Methylenetetrahydrofolate + Ammonia (R04125, EC 2.1.2.10). Catalysed by glycine cleavage system T protein (aminomethyltransferase): 119575380.
* D-Ribose 5-phosphate <=> 5-Phospho-alpha-D-ribose 1-diphosphate. ATP + D-Ribose 5-phosphate <=> AMP + 5-Phospho-alpha-D-ribose 1-diphosphate (R01049, EC 2.7.6.1). Catalysed by ribose-phosphate pyrophosphokinase: Prps (119573380).
* 2-Oxoglutarate <=> L-Glutamate. L-Glutamate + NADP+ + H2O <=> 2-Oxoglutarate + Ammonia + NADPH + H+ (R00248, EC 1.4.1.3). Catalysed by glutamate dehydrogenase (NAD(P)+): Gdh (119594874).
* Pyruvate => Acetyl-CoA. Pyruvate + CoA + NAD+ <=> Acetyl-CoA + CO2 + NADH + H+ (R00209, EC 1.2.1.104). Catalysed by pyruvate dehydrogenase E1 component subunit alpha: 119578680; pyruvate dehydrogenase E1 component subunit beta: Pdhb (119595718); pyruvate dehydrogenase E2 component (dihydrolipoyllysine-residue acetyltransferase): muc (119575029).
* Butanoyl-CoA => Crotonoyl-CoA. Butanoyl-CoA + FAD <=> FADH2 + Crotonoyl-CoA (R01175, EC 1.3.3.6, 1.3.8.1). Catalysed by acyl-CoA oxidase: 119578974, 119579064, 119586420, ACOX1; butyryl-CoA dehydrogenase: Arc42.
* 2-Oxoglutarate => Succinyl-CoA. 2-Oxoglutarate + CoA + NAD+ <=> Succinyl-CoA + CO2 + NADH + H+ (R08549, EC 1.2.1.105). Catalysed by 2-oxoglutarate dehydrogenase E1 component: Nc73EF; 2-oxoglutarate dehydrogenase E2 component (dihydrolipoamide succinyltransferase): 119589202.
* alpha-D-Glucose 6-phosphate <=> beta-D-Fructose 6-phosphate (R02740, EC 5.3.1.9). Catalysed by glucose-6-phosphate isomerase: Pgi.
* L-Serine => Ammonia + Pyruvate. L-Serine <=> Pyruvate + Ammonia (R00220, EC 4.3.1.17, 4.3.1.19). Catalysed by threonine dehydratase: 119574423; L-serine/L-threonine ammonia-lyase: 119568838, 119568840, 119589161.
* Formaldehyde => Formate. S-(Hydroxymethyl)glutathione + NAD+ <=> S-Formylglutathione + NADH + H+ (R06983, EC 1.1.1.284). Catalysed by S-(hydroxymethyl)glutathione dehydrogenase / alcohol dehydrogenase: 119594514, 119594516.
* D-Glucono-1,5-lactone => D-Gluconic acid. D-Glucono-1,5-lactone + H2O <=> D-Gluconic acid (R01519, EC 3.1.1.17). Catalysed by gluconolactonase: 119588682.

## Modules complete in this genome
* Serine biosynthesis, glycerate-3P => serine (M00020)
* Citrate cycle, first carbon oxidation, oxaloacetate => 2-oxoglutarate (M00010)
* Glycolysis, core module involving three-carbon compounds (M00002)
* Pentose phosphate pathway (Pentose phosphate cycle) (M00004)
* PRPP biosynthesis, ribose-5P => PRPP (M00005)
* Pentose phosphate pathway, oxidative phase, glucose-6P => ribulose-5P (M00006)
* Glycolysis (Embden-Meyerhof pathway), glucose => pyruvate (M00001)
* Pentose phosphate pathway, non-oxidative phase, fructose-6P => ribose-5P (M00007)
* Propanoyl-CoA metabolism, propanoyl-CoA => succinyl-CoA (M00741)
